AGORA2 Streptococcus pneumoniae SV36: Glycerophospholipid metabolism
Organism: Streptococcus pneumoniae SV36
123 reactions and 15 genes.

reaction | equation | compartment | EC | gene rule | PMID
14-methyl-hexa-decanoyl-ACP[acyl-carrier-protein] transferase | 14-methyl-hexa-decanoyl-ACP + CoA <=> acyl carrier protein + fa12coa,Anteiso-C17:0 CoA Anteisoheptadecanoyl-CoA | cytosol | 2.3.1.180 | CGSSPSV36_RS05525 | -
2-methylbutanoyl-CoA[acyl-carrier-protein] transferase | 2-methylbutanoyl-CoA(4-) + acyl carrier protein <=> 2-methylbutanoyl-ACP,2-methylbutyryl-ACP + CoA | cytosol | 2.3.1.180 | CGSSPSV36_RS05525 | -
12-methyl-tetra-decanoyl-ACP[acyl-carrier-protein] transferase | 12-methyl-tetra-decanoyl-ACP + CoA <=> acyl carrier protein + fa4coa,Anteiso-C15:0 CoA Anteisopentadecanoyl-CoA | cytosol | 2.3.1.180 | CGSSPSV36_RS05525 | -
2-methylpropionyl-CoA[acyl-carrier-protein] transferase | acyl carrier protein + isobutyryl-CoA(4-) <=> 2-methylpropionyl-ACP,isobutyryl-ACP + CoA | cytosol | 2.3.1.180 | CGSSPSV36_RS05525 | -
14-methyl-pentadecanoyl-ACP[acyl-carrier-protein] transferase | 14-methyl-pentadecanoyl-ACP + CoA <=> acyl carrier protein + fa6coa,Iso-C16:0 CoA Isohexadecanoyl-CoA | cytosol | 2.3.1.180 | CGSSPSV36_RS05525 | -
15-methyl-hexa-decanoyl-ACP[acyl-carrier-protein] transferase | 15-methyl-hexa-decanoyl-ACP + CoA <=> acyl carrier protein + fa11coa, Iso-C17:0 CoA Isoheptadecanoyl-CoA | cytosol | 2.3.1.180 | CGSSPSV36_RS05525 | -
13-methyl-tetra-decanoyl-ACP[acyl-carrier-protein] transferase | 13-methyl-tetra-decanoyl-ACP + CoA <=> acyl carrier protein + fa3coa,Iso-C15:0 CoA Isopentadecanoyl-CoA | cytosol | 2.3.1.180 | CGSSPSV36_RS05525 | -
12-methyl-tridecanoyl-ACP[acyl-carrier-protein] transferase | 12-methyl-tridecanoyl-ACP + CoA <=> acyl carrier protein + fa1coa,Iso-C14:0 CoA Isotetradecanoyl-CoA | cytosol | 2.3.1.180 | CGSSPSV36_RS05525 | -
3-methylbutanoyl-CoA[acyl-carrier-protein] transferase | acyl carrier protein + Isovaleryl-CoA <=> 3-methylbutanoyl-ACP,isovaleryl-ACP + CoA | cytosol | 2.3.1.180 | CGSSPSV36_RS05525 | -
hexadecanoyl-ACP[acyl-carrier-protein] transferase | CoA + Palmitoyl-ACP (n-C16:0ACP) <=> acyl carrier protein + Palmitoyl-CoA (n-C16:0CoA) | cytosol | 2.3.1.180 | CGSSPSV36_RS05525 | -
stearyl-ACP[acyl-carrier-protein] transferase | CoA + Octadecanoyl-ACP (n-C18:0ACP) <=> acyl carrier protein + Stearoyl-CoA (n-C18:0CoA) | cytosol | 2.3.1.180 | CGSSPSV36_RS05525 | -
tetradecanoyl-ACP[acyl-carrier-protein] transferase | CoA + Myristoyl-ACP (n-C14:0ACP) <=> acyl carrier protein + Tetradecanoyl-CoA (n-C14:0CoA) | cytosol | 2.3.1.180 | CGSSPSV36_RS05525 | -
myristoyl-1-acylglycerol-3-phosphate O-acyltransferase | 1-tetradecanoyl-sn-glycerol 3-phosphate + Tetradecanoyl-CoA (n-C14:0CoA) => CoA + 1,2-ditetradecanoyl-sn-glycerol 3-phosphate | cytosol | 2.3.1.51 | CGSSPSV36_RS10705 | -
CDP-diacylglycerol synthetase (n-C14:0) | CTP + H+ + 1,2-ditetradecanoyl-sn-glycerol 3-phosphate => CDP-1,2-ditetradecanoylglycerol + Diphosphate | cytosol | 2.7.7.41 | CGSSPSV36_RS04940 | -
Phosphatidylglycerol synthase (n-C14:0) | CDP-1,2-ditetradecanoylglycerol + Glycerol 3-phosphate => CMP + H+ + Phosphatidylglycerophosphate (ditetradecanoyl, n-C14:0) | cytosol | 2.7.8.5 | CGSSPSV36_RS13495 | -
phosphatidylglycerol phosphate phosphatase (n-C14:0) | H2O + Phosphatidylglycerophosphate (ditetradecanoyl, n-C14:0) => Phosphatidylglycerol (ditetradecanoyl, n-C14:0) + phosphate | cytosol | 3.1.3.27 | CGSSPSV36_RS12105 | -
myristoyl-cardiolipin synthase | 2 Phosphatidylglycerol (ditetradecanoyl, n-C14:0) <=> cardiolipin (tetratetradecanoyl, n-C14:0) + Glycerol | cytosol | 2.7.8.- | CGSSPSV36_RS04640 | -
palmitoyl-cardiolipin synthase | 2 Phosphatidylglycerol (dihexadecanoyl, n-C16:0) <=> cardiolipin (tetrahexadecanoyl, n-C16:0) + Glycerol | cytosol | 2.7.8.- | CGSSPSV36_RS04640 | -
stearoyl-cardiolipin synthase | 2 Phosphatidylglycerol (dioctadecanoyl, n-C18:0) <=> cardiolipin (tetraoctadecanoyl, n-C18:0) + Glycerol | cytosol | 2.7.8.- | CGSSPSV36_RS04640 | -
anteisopentadecanoyl-cardiolipin synthase | 2 Phosphatidylglycerol (12-methyl-tetradecanoyl, anteiso-C15) <=> cardiolipin (12-methyl-tetradecanoyl, anteiso-C15) + Glycerol | cytosol | 2.7.8.- | CGSSPSV36_RS04640 | -
anteisoheptadecanoyl-cardiolipin synthase | 2 Phosphatidylglycerol (14-methyl-hexadecanoyl, anteiso-C17) <=> cardiolipin (14-methyl-hexadecanoyl, anteiso-C17) + Glycerol | cytosol | 2.7.8.- | CGSSPSV36_RS04640 | -
isotetradecanoyl-cardiolipin synthase | 2 Phosphatidylglycerol (12-methyltridecanoyl, iso-C14) <=> cardiolipin (12-methyl-tridecanoyl, iso-C14) + Glycerol | cytosol | 2.7.8.- | CGSSPSV36_RS04640 | -
isopentadecanoyl-cardiolipin synthase | 2 Phosphatidylglycerol (13-methyltetradecanoyl, iso-C15) <=> cardiolipin (13-methyl-tetradecanoyl, iso-C15) + Glycerol | cytosol | 2.7.8.- | CGSSPSV36_RS04640 | -
isohexadecanoyl-cardiolipin synthase | 2 Phosphatidylglycerol (14-methylpentadecanoyl, iso-C16) <=> cardiolipin (14-methyl-pentadecanoyl, iso-C16) + Glycerol | cytosol | 2.7.8.- | CGSSPSV36_RS04640 | -
isoheptadecanoyl-cardiolipin synthase | 2 Phosphatidylglycerol (15-methyl-hexadecanoyl, iso-C17) <=> cardiolipin (15-methyl-hexadecanoyl, iso-C17) + Glycerol | cytosol | 2.7.8.- | CGSSPSV36_RS04640 | -
Glycerol dehydrogenase | Glycerol + NAD+ => glycerone + H+ + NADH | cytosol | 1.1.1.6 | CGSSPSV36_RS04905 | -
Glycerol Kinase | ATP + Glycerol => ADP + Glycerol 3-phosphate + H+ | cytosol | 2.7.1.30 | CGSSPSV36_RS13345 | -
glycerol-3-phosphate acyltransferase (C12:0) | Dodecanoyl-ACP (n-C12:0ACP) + Glycerol 3-phosphate => 1-acyl-sn-glycerol 3-phosphate(2-) + acyl carrier protein | cytosol | 2.3.1.15 | CGSSPSV36_RS13820 and CGSSPSV36_RS07040 | -
1-tetradecanoyl-sn-glycerol 3-phosphate O-acyltransferase (n-C12:0) | 1-acyl-sn-glycerol 3-phosphate(2-) + Dodecanoyl-ACP (n-C12:0ACP) => acyl carrier protein + 1,2-didodecanoyl-sn-glycerol 3-phosphate | cytosol | 2.3.1.51 | CGSSPSV36_RS10705 | -
CDP-diacylglycerol synthetase (n-C12:0) | CTP + H+ + 1,2-didodecanoyl-sn-glycerol 3-phosphate => CDP-1,2-didodecanoylglycerol + Diphosphate | cytosol | 2.7.7.41 | CGSSPSV36_RS04940 | -
Phosphatidylglycerol synthase (n-C12:0) | CDP-1,2-didodecanoylglycerol + Glycerol 3-phosphate => CMP + H+ + Phosphatidylglycerophosphate (didodecanoyl, n-C12:0) | cytosol | 2.7.8.5 | CGSSPSV36_RS13495 | -
phosphatidylglycerol phosphate phosphatase (n-C14:0) | H2O + Phosphatidylglycerophosphate (didodecanoyl, n-C12:0) => Phosphatidylglycerol (didodecanoyl, n-C12:0) + phosphate | cytosol | 3.1.3.27 | CGSSPSV36_RS12105 | -
glycerol-3-phosphate acyltransferase (C14:0) | Glycerol 3-phosphate + Myristoyl-ACP (n-C14:0ACP) => 1-tetradecanoyl-sn-glycerol 3-phosphate + acyl carrier protein | cytosol | 2.3.1.15 | CGSSPSV36_RS07040 and CGSSPSV36_RS13820 | -
1-tetradecanoyl-sn-glycerol 3-phosphate O-acyltransferase (n-C14:0) | 1-tetradecanoyl-sn-glycerol 3-phosphate + Myristoyl-ACP (n-C14:0ACP) => acyl carrier protein + 1,2-ditetradecanoyl-sn-glycerol 3-phosphate | cytosol | 2.3.1.51 | CGSSPSV36_RS10705 | -
glycerol-3-phosphate acyltransferase (C14:1) | Glycerol 3-phosphate + cis-tetradec-7-enoyl-[acyl-carrier protein] (n-C14:1) => 1-tetradec-7-enoyl-sn-glycerol 3-phosphate + acyl carrier protein | cytosol | 2.3.1.15 | CGSSPSV36_RS13820 and CGSSPSV36_RS07040 | -
1-tetradec-7-enoyl-sn-glycerol 3-phosphate O-acyltransferase (n-C14:1) | 1-tetradec-7-enoyl-sn-glycerol 3-phosphate + cis-tetradec-7-enoyl-[acyl-carrier protein] (n-C14:1) => acyl carrier protein + 1,2-ditetradec-7-enoyl-sn-glycerol 3-phosphate | cytosol | 2.3.1.51 | CGSSPSV36_RS10705 | -
CDP-diacylglycerol synthetase (n-C14:1) | CTP + H+ + 1,2-ditetradec-7-enoyl-sn-glycerol 3-phosphate => CDP-1,2-ditetradec-7-enoylglycerol + Diphosphate | cytosol | 2.7.7.41 | CGSSPSV36_RS04940 | -
Phosphatidylglycerol synthase (n-C14:1) | CDP-1,2-ditetradec-7-enoylglycerol + Glycerol 3-phosphate => CMP + H+ + Phosphatidylglycerophosphate (ditetradec-7-enoyl, n-C14:1) | cytosol | 2.7.8.5 | CGSSPSV36_RS13495 | -
phosphatidylglycerol phosphate phosphatase (n-C14:1) | H2O + Phosphatidylglycerophosphate (ditetradec-7-enoyl, n-C14:1) => Phosphatidylglycerol (ditetradec-7-enoyl, n-C14:1) + phosphate | cytosol | 3.1.3.27 | CGSSPSV36_RS12105 | -
glycerol-3-phosphate acyltransferase (C16:0) | Glycerol 3-phosphate + Palmitoyl-ACP (n-C16:0ACP) => 1-hexadecanoyl-sn-glycerol 3-phosphate + acyl carrier protein | cytosol | 2.3.1.15 | CGSSPSV36_RS13820 and CGSSPSV36_RS07040 | -
palmitoyl-1-acylglycerol-3-phosphate O-acyltransferase | 1-hexadecanoyl-sn-glycerol 3-phosphate + Palmitoyl-CoA (n-C16:0CoA) => CoA + 1,2-dihexadecanoyl-sn-glycerol 3-phosphate | cytosol | 2.3.1.51 | CGSSPSV36_RS10705 | -
CDP-diacylglycerol synthetase (n-C16:0) | CTP + H+ + 1,2-dihexadecanoyl-sn-glycerol 3-phosphate => CDP-1,2-dihexadecanoylglycerol + Diphosphate | cytosol | 2.7.7.41 | CGSSPSV36_RS04940 | -
Phosphatidylglycerol synthase (n-C16:0) | CDP-1,2-dihexadecanoylglycerol + Glycerol 3-phosphate => CMP + H+ + Phosphatidylglycerophosphate (dihexadecanoyl, n-C16:0) | cytosol | 2.7.8.5 | CGSSPSV36_RS13495 | -
phosphatidylglycerol phosphate phosphatase (n-C16:0) | H2O + Phosphatidylglycerophosphate (dihexadecanoyl, n-C16:0) => Phosphatidylglycerol (dihexadecanoyl, n-C16:0) + phosphate | cytosol | 3.1.3.27 | CGSSPSV36_RS12105 | -
1-hexadecanoyl-sn-glycerol 3-phosphate O-acyltransferase (n-C16:0) | 1-hexadecanoyl-sn-glycerol 3-phosphate + Palmitoyl-ACP (n-C16:0ACP) => acyl carrier protein + 1,2-dihexadecanoyl-sn-glycerol 3-phosphate | cytosol | 2.3.1.51 | CGSSPSV36_RS10705 | -
glycerol-3-phosphate acyltransferase (C16:1) | Glycerol 3-phosphate + cis-hexadec-9-enoyl-[acyl-carrier protein] (n-C16:1) => 1-hexadec-9-enoyl-sn-glycerol 3-phosphate + acyl carrier protein | cytosol | 2.3.1.15 | CGSSPSV36_RS07040 and CGSSPSV36_RS13820 | -
1-hexadec-7-enoyl-sn-glycerol 3-phosphate O-acyltransferase (n-C16:1) | 1-hexadec-9-enoyl-sn-glycerol 3-phosphate + cis-hexadec-9-enoyl-[acyl-carrier protein] (n-C16:1) => acyl carrier protein + 1,2-dihexadec-9-enoyl-sn-glycerol 3-phosphate | cytosol | 2.3.1.51 | CGSSPSV36_RS10705 | -
CDP-diacylglycerol synthetase (n-C16:1) | CTP + H+ + 1,2-dihexadec-9-enoyl-sn-glycerol 3-phosphate => CDP-1,2-dihexadec-9-enoylglycerol + Diphosphate | cytosol | 2.7.7.41 | CGSSPSV36_RS04940 | -
Phosphatidylglycerol synthase (n-C16:1) | CDP-1,2-dihexadec-9-enoylglycerol + Glycerol 3-phosphate => CMP + H+ + Phosphatidylglycerophosphate (dihexadec-9-enoyl, n-C16:1) | cytosol | 2.7.8.5 | CGSSPSV36_RS13495 | -
phosphatidylglycerol phosphate phosphatase (n-C16:1) | H2O + Phosphatidylglycerophosphate (dihexadec-9-enoyl, n-C16:1) => Phosphatidylglycerol (dihexadec-9-enoyl, n-C16:1) + phosphate | cytosol | 3.1.3.27 | CGSSPSV36_RS12105 | -
glycerol-3-phosphate acyltransferase (C18:0) | Glycerol 3-phosphate + Octadecanoyl-ACP (n-C18:0ACP) => 1-octadecanoyl-sn-glycerol 3-phosphate + acyl carrier protein | cytosol | 2.3.1.15 | CGSSPSV36_RS07040 and CGSSPSV36_RS13820 | -
stearoyl-1-acylglycerol-3-phosphate O-acyltransferase | 1-octadecanoyl-sn-glycerol 3-phosphate + Stearoyl-CoA (n-C18:0CoA) => CoA + 1,2-dioctadecanoyl-sn-glycerol 3-phosphate | cytosol | 2.3.1.51 | CGSSPSV36_RS10705 | -
CDP-diacylglycerol synthetase (n-C18:0) | CTP + H+ + 1,2-dioctadecanoyl-sn-glycerol 3-phosphate => CDP-1,2-dioctadecanoylglycerol + Diphosphate | cytosol | 2.7.7.41 | CGSSPSV36_RS04940 | -
Phosphatidylglycerol synthase (n-C18:0) | CDP-1,2-dioctadecanoylglycerol + Glycerol 3-phosphate => CMP + H+ + Phosphatidylglycerophosphate (dioctadecanoyl, n-C18:0) | cytosol | 2.7.8.5 | CGSSPSV36_RS13495 | -
phosphatidylglycerol phosphate phosphatase (n-C18:0) | H2O + Phosphatidylglycerophosphate (dioctadecanoyl, n-C18:0) => Phosphatidylglycerol (dioctadecanoyl, n-C18:0) + phosphate | cytosol | 3.1.3.27 | CGSSPSV36_RS12105 | -
Phosphatidylserine syntase (n-C18:0) | CDP-1,2-dioctadecanoylglycerol + L-serine => CMP + H+ + phosphatidylserine (dioctadecanoyl, n-C18:0) | cytosol | 2.7.8.8 | - | -
Phosphatidylserine decarboxylase (n-C18:0) | H+ + phosphatidylserine (dioctadecanoyl, n-C18:0) => CO2 + phosphatidylethanolamine (dioctadecanoyl, n-C18:0) | cytosol | 4.1.1.65 | - | -
Phosphatidate phosphatase (n-C18:0) | H2O + 1,2-dioctadecanoyl-sn-glycerol 3-phosphate => 1,2-Diacyl-sn-glycerol (dioctadecanoyl, n-C18:0) + phosphate | cytosol | 3.1.3.4 | - | -
diacylglycerol kinase (n-C18:0) | 1,2-Diacyl-sn-glycerol (dioctadecanoyl, n-C18:0) + ATP => ADP + H+ + 1,2-dioctadecanoyl-sn-glycerol 3-phosphate | cytosol | 2.7.1.107 | CGSSPSV36_RS07610 | -
1-octadecanoyl-sn-glycerol 3-phosphate O-acyltransferase (n-C18:0) | 1-octadecanoyl-sn-glycerol 3-phosphate + Octadecanoyl-ACP (n-C18:0ACP) => acyl carrier protein + 1,2-dioctadecanoyl-sn-glycerol 3-phosphate | cytosol | 2.3.1.51 | CGSSPSV36_RS10705 | -
glycerol-3-phosphate acyltransferase (C18:1) | Glycerol 3-phosphate + cis-octadec-11-enoyl-[acyl-carrier protein] (n-C18:1) => 1-octadec-11-enoyl-sn-glycerol 3-phosphate + acyl carrier protein | cytosol | 2.3.1.15 | CGSSPSV36_RS07040 and CGSSPSV36_RS13820 | -
1-octadec-7-enoyl-sn-glycerol 3-phosphate O-acyltransferase (n-C18:1) | 1-octadec-11-enoyl-sn-glycerol 3-phosphate + cis-octadec-11-enoyl-[acyl-carrier protein] (n-C18:1) => acyl carrier protein + 1,2-dioctadec-11-enoyl-sn-glycerol 3-phosphate | cytosol | 2.3.1.51 | CGSSPSV36_RS10705 | -
CDP-diacylglycerol synthetase (n-C18:1) | CTP + H+ + 1,2-dioctadec-11-enoyl-sn-glycerol 3-phosphate => CDP-1,2-dioctadec-11-enoylglycerol + Diphosphate | cytosol | 2.7.7.41 | CGSSPSV36_RS04940 | -
Phosphatidylglycerol synthase (n-C18:1) | CDP-1,2-dioctadec-11-enoylglycerol + Glycerol 3-phosphate => CMP + H+ + Phosphatidylglycerophosphate (dioctadec-11-enoyl, n-C18:1) | cytosol | 2.7.8.5 | CGSSPSV36_RS13495 | -
phosphatidylglycerol phosphate phosphatase (n-C18:1) | H2O + Phosphatidylglycerophosphate (dioctadec-11-enoyl, n-C18:1) => Phosphatidylglycerol (dioctadec-11-enoyl, n-C18:1) + phosphate | cytosol | 3.1.3.27 | CGSSPSV36_RS12105 | -
anteisopentadecanoyl-glycerol-3-phosphate O-acyltransferase | fa4coa,Anteiso-C15:0 CoA Anteisopentadecanoyl-CoA + Glycerol 3-phosphate + H+ => 1-anteisopentadecanoyl-sn-glycerol 3-phosphate (12-methyl-tetradecanoyl, anteiso-C15) + CoA | cytosol | 2.3.1.15 | CGSSPSV36_RS13820 and CGSSPSV36_RS07040 | -
anteisopentadecanoyl-1-acylglycerol-3-phosphate O-acyltransferase | 1-anteisopentadecanoyl-sn-glycerol 3-phosphate (12-methyl-tetradecanoyl, anteiso-C15) + fa4coa,Anteiso-C15:0 CoA Anteisopentadecanoyl-CoA => CoA + H+ + 1,2-dianteisopentadecanoyl-sn-glycerol 3-phosphate (12-methyl-tetradecanoyl, anteiso-C15) | cytosol | 2.3.1.51 | CGSSPSV36_RS10705 | -
anteisopentadecanoyl-phosphatidate cytidylyltransferase | CTP + H+ + 1,2-dianteisopentadecanoyl-sn-glycerol 3-phosphate (12-methyl-tetradecanoyl, anteiso-C15) => CDP-1,2-dianteisopentadecanoylglycerol (12-methyl-tetradecanoyl, anteiso-C15) + Diphosphate | cytosol | 2.7.7.41 | CGSSPSV36_RS04940 | -
anteisopentadecanoyl-CDPdiacylglycerolsn-glycerol-3-phosphate 3-phosphatidyltransferase | CDP-1,2-dianteisopentadecanoylglycerol (12-methyl-tetradecanoyl, anteiso-C15) + Glycerol 3-phosphate => CMP + H+ + Phosphatidylglycerophosphate (12-methyl-tetradecanoyl, anteiso-C15) | cytosol | 2.7.8.5 | CGSSPSV36_RS13495 | -
anteisopentadecanoyl-Phosphatidylglycerophosphate phosphohydrolase | H2O + Phosphatidylglycerophosphate (12-methyl-tetradecanoyl, anteiso-C15) => Phosphatidylglycerol (12-methyl-tetradecanoyl, anteiso-C15) + phosphate | cytosol | 3.1.3.27 | CGSSPSV36_RS12105 | -
anteisoheptadecanoyl-glycerol-3-phosphate O-acyltransferase | fa12coa,Anteiso-C17:0 CoA Anteisoheptadecanoyl-CoA + Glycerol 3-phosphate => 1-anteisoheptadecanoyl-sn-glycerol 3-phosphate (14-methyl-hexadecanoyl, anteiso-C17) + CoA | cytosol | 2.3.1.15 | CGSSPSV36_RS13820 and CGSSPSV36_RS07040 | -
anteisoheptadecanoyl-1-acylglycerol-3-phosphate O-acyltransferase | 1-anteisoheptadecanoyl-sn-glycerol 3-phosphate (14-methyl-hexadecanoyl, anteiso-C17) + fa12coa,Anteiso-C17:0 CoA Anteisoheptadecanoyl-CoA => CoA + 1,2-dianteisoheptadecanoyl-sn-glycerol 3-phosphate (14-methyl-hexadecanoyl, anteiso-C17) | cytosol | 2.3.1.51 | CGSSPSV36_RS10705 | -
anteisoheptadecanoyl-phosphatidate cytidylyltransferase | CTP + H+ + 1,2-dianteisoheptadecanoyl-sn-glycerol 3-phosphate (14-methyl-hexadecanoyl, anteiso-C17) => CDP-1,2-dianteisoheptadecanoylglycerol (14-methyl-hexadecanoyl, anteiso-C17) + Diphosphate | cytosol | 2.7.7.41 | CGSSPSV36_RS04940 | -
anteisoheptadecanoyl-CDPdiacylglycerolsn-glycerol-3-phosphate 3-phosphatidyltransferase | CDP-1,2-dianteisoheptadecanoylglycerol (14-methyl-hexadecanoyl, anteiso-C17) + Glycerol 3-phosphate => CMP + H+ + Phosphatidylglycerophosphate (14-methyl-hexadecanoyl, anteiso-C17) | cytosol | 2.7.8.5 | CGSSPSV36_RS13495 | -
anteisoheptadecanoyl-Phosphatidylglycerophosphate phosphohydrolase | H2O + Phosphatidylglycerophosphate (14-methyl-hexadecanoyl, anteiso-C17) => Phosphatidylglycerol (14-methyl-hexadecanoyl, anteiso-C17) + phosphate | cytosol | 3.1.3.27 | CGSSPSV36_RS12105 | -
anteisoheptadecanoyl-CDPdiacylglycerol-serine O-phosphatidyltransferase | CDP-1,2-dianteisoheptadecanoylglycerol (14-methyl-hexadecanoyl, anteiso-C17) + L-serine => CMP + H+ + Phosphatidylserine (14-methyl-hexadecanoyl, anteiso-C17) | cytosol | 2.7.8.8 | - | -
anteisoheptadecanoyl-phosphatidylserine decarboxylase | H+ + Phosphatidylserine (14-methyl-hexadecanoyl, anteiso-C17) => CO2 + Phosphatidylethanolamine (14-methyl-hexadecanoyl, anteiso-C17) | cytosol | 4.1.1.65 | - | -
anteisoheptadecanoyl-phosphatidic acid phosphatase | H2O + 1,2-dianteisoheptadecanoyl-sn-glycerol 3-phosphate (14-methyl-hexadecanoyl, anteiso-C17) => 1,2-Dianteisoheptadecanoyl-sn-glycerol + phosphate | cytosol | 3.1.3.4 | - | -
anteisoheptadecanoyl-UDP-glucosyltransferase (monoglucosyl) | 1,2-Dianteisoheptadecanoyl-sn-glycerol + UDPglucose <=> H+ + Monoglucosyl-1,2 dianteisoheptadecanoylglycerol + UDP | cytosol | - | - | -
anteisoheptadecanoyl-UDP-glucosyltransferase (diglucosyl) | Monoglucosyl-1,2 dianteisoheptadecanoylglycerol + UDPglucose <=> Diglucosyl-1,2 dianteisoheptadecanoylglycerol + H+ + UDP | cytosol | - | - | -
anteisoheptadecanoyl-Diacylglycerol kinase | 1,2-Dianteisoheptadecanoyl-sn-glycerol + ATP => ADP + H+ + 1,2-dianteisoheptadecanoyl-sn-glycerol 3-phosphate (14-methyl-hexadecanoyl, anteiso-C17) | cytosol | 2.7.1.107 | CGSSPSV36_RS07610 | -
isotetradecanoyl-glycerol-3-phosphate O-acyltransferase | Glycerol 3-phosphate + H+ + fa1coa,Iso-C14:0 CoA Isotetradecanoyl-CoA => 1-isotetradecanoyl-sn-glycerol 3-phosphate (12-methyl-tridecanoyl, iso-C14) + CoA | cytosol | 2.3.1.15 | CGSSPSV36_RS13820 and CGSSPSV36_RS07040 | -
isotetradecanoyl-1-acylglycerol-3-phosphate O-acyltransferase | 1-isotetradecanoyl-sn-glycerol 3-phosphate (12-methyl-tridecanoyl, iso-C14) + fa1coa,Iso-C14:0 CoA Isotetradecanoyl-CoA => CoA + H+ + 1,2-diisotetradecanoyl-sn-glycerol 3-phosphate (12-methyl-tridecanoyl, iso-C14) | cytosol | 2.3.1.51 | CGSSPSV36_RS10705 | -
isotetradecanoyl-phosphatidate cytidylyltransferase | CTP + H+ + 1,2-diisotetradecanoyl-sn-glycerol 3-phosphate (12-methyl-tridecanoyl, iso-C14) => CDP-1,2-diisotetradecanoylglycerol (12-methyl-tridecanoyl, iso-C14) + Diphosphate | cytosol | 2.7.7.41 | CGSSPSV36_RS04940 | -
isotetradecanoyl-CDPdiacylglycerolsn-glycerol-3-phosphate 3-phosphatidyltransferase | CDP-1,2-diisotetradecanoylglycerol (12-methyl-tridecanoyl, iso-C14) + Glycerol 3-phosphate => CMP + H+ + Phosphatidylglycerophosphate (12-methyltridecanoyl, iso-C14) | cytosol | 2.7.8.5 | CGSSPSV36_RS13495 | -
isotetradecanoyl-Phosphatidylglycerophosphate phosphohydrolase | H2O + Phosphatidylglycerophosphate (12-methyltridecanoyl, iso-C14) => Phosphatidylglycerol (12-methyltridecanoyl, iso-C14) + phosphate | cytosol | 3.1.3.27 | CGSSPSV36_RS12105 | -
isopentadecanoyl-glycerol-3-phosphate O-acyltransferase | Glycerol 3-phosphate + H+ + fa3coa,Iso-C15:0 CoA Isopentadecanoyl-CoA => 1-isopentadecanoyl-sn-glycerol 3-phosphate (13-methyl-tetradecanoyl, iso-C15) + CoA | cytosol | 2.3.1.15 | CGSSPSV36_RS07040 and CGSSPSV36_RS13820 | -
isopentadecanoyl-1-acylglycerol-3-phosphate O-acyltransferase | 1-isopentadecanoyl-sn-glycerol 3-phosphate (13-methyl-tetradecanoyl, iso-C15) + fa3coa,Iso-C15:0 CoA Isopentadecanoyl-CoA => CoA + H+ + 1,2-diisopentadecanoyl-sn-glycerol 3-phosphate (13-methyl-tetradecanoyl, iso-C15) | cytosol | 2.3.1.51 | CGSSPSV36_RS10705 | -
isopentadecanoyl-phosphatidate cytidylyltransferase | CTP + H+ + 1,2-diisopentadecanoyl-sn-glycerol 3-phosphate (13-methyl-tetradecanoyl, iso-C15) => CDP-1,2-diisopentadecanoylglycerol (13-methyl-tetradecanoyl, iso-C15) + Diphosphate | cytosol | 2.7.7.41 | CGSSPSV36_RS04940 | -
isopentadecanoyl-CDPdiacylglycerolsn-glycerol-3-phosphate 3-phosphatidyltransferase | CDP-1,2-diisopentadecanoylglycerol (13-methyl-tetradecanoyl, iso-C15) + Glycerol 3-phosphate => CMP + H+ + Phosphatidylglycerophosphate (13-methyltetradecanoyl, iso-C15) | cytosol | 2.7.8.5 | CGSSPSV36_RS13495 | -
isopentadecanoyl-Phosphatidylglycerophosphate phosphohydrolase | H2O + Phosphatidylglycerophosphate (13-methyltetradecanoyl, iso-C15) => Phosphatidylglycerol (13-methyltetradecanoyl, iso-C15) + phosphate | cytosol | 3.1.3.27 | CGSSPSV36_RS12105 | -
isohexadecanoyl-glycerol-3-phosphate O-acyltransferase | Glycerol 3-phosphate + H+ + fa6coa,Iso-C16:0 CoA Isohexadecanoyl-CoA => 1-isohexadecanoyl-sn-glycerol 3-phosphate (14-methyl-pentadecanoyl, iso-C16) + CoA | cytosol | 2.3.1.15 | CGSSPSV36_RS13820 and CGSSPSV36_RS07040 | -
isohexadecanoyl-1-acylglycerol-3-phosphate O-acyltransferase | 1-isohexadecanoyl-sn-glycerol 3-phosphate (14-methyl-pentadecanoyl, iso-C16) + fa6coa,Iso-C16:0 CoA Isohexadecanoyl-CoA => CoA + H+ + 1,2-diisohexadecanoyl-sn-glycerol 3-phosphate (14-methyl-pentadecanoyl, iso-C16) | cytosol | 2.3.1.51 | CGSSPSV36_RS10705 | -
isohexadecanoyl-phosphatidate cytidylyltransferase | CTP + H+ + 1,2-diisohexadecanoyl-sn-glycerol 3-phosphate (14-methyl-pentadecanoyl, iso-C16) => CDP-1,2-diisohexadecanoylglycerol (14-methyl-pentadecanoyl, iso-C16) + Diphosphate | cytosol | 2.7.7.41 | CGSSPSV36_RS04940 | -
isohexadecanoyl-CDPdiacylglycerolsn-glycerol-3-phosphate 3-phosphatidyltransferase | CDP-1,2-diisohexadecanoylglycerol (14-methyl-pentadecanoyl, iso-C16) + Glycerol 3-phosphate => CMP + H+ + Phosphatidylglycerophosphate (14-methylpentadecanoyl, iso-C16) | cytosol | 2.7.8.5 | CGSSPSV36_RS13495 | -
isohexadecanoyl-Phosphatidylglycerophosphate phosphohydrolase | H2O + Phosphatidylglycerophosphate (14-methylpentadecanoyl, iso-C16) => Phosphatidylglycerol (14-methylpentadecanoyl, iso-C16) + phosphate | cytosol | 3.1.3.27 | CGSSPSV36_RS12105 | -
isoheptadecanoyl-glycerol-3-phosphate O-acyltransferase | Glycerol 3-phosphate + fa11coa, Iso-C17:0 CoA Isoheptadecanoyl-CoA => 1-isoheptadecanoyl-sn-glycerol 3-phosphate (15-methyl-hexadecanoyl, iso-C17) + CoA | cytosol | 2.3.1.15 | CGSSPSV36_RS07040 and CGSSPSV36_RS13820 | -
isoheptadecanoyl-1-acylglycerol-3-phosphate O-acyltransferase | 1-isoheptadecanoyl-sn-glycerol 3-phosphate (15-methyl-hexadecanoyl, iso-C17) + fa11coa, Iso-C17:0 CoA Isoheptadecanoyl-CoA => CoA + 1,2-diisoheptadecanoyl-sn-glycerol 3-phosphate (15-methyl-hexadecanoyl, iso-C17) | cytosol | 2.3.1.51 | CGSSPSV36_RS10705 | -
isoheptadecanoyl-phosphatidate cytidylyltransferase | CTP + H+ + 1,2-diisoheptadecanoyl-sn-glycerol 3-phosphate (15-methyl-hexadecanoyl, iso-C17) => CDP-1,2-diisoheptadecanoylglycerol (15-methyl-hexadecanoyl, iso-C17) + Diphosphate | cytosol | 2.7.7.41 | CGSSPSV36_RS04940 | -
isoheptadecanoyl-CDPdiacylglycerolsn-glycerol-3-phosphate 3-phosphatidyltransferase | CDP-1,2-diisoheptadecanoylglycerol (15-methyl-hexadecanoyl, iso-C17) + Glycerol 3-phosphate => CMP + H+ + Phosphatidylglycerophosphate (15-methyl-hexadecanoyl, iso-C17) | cytosol | 2.7.8.5 | CGSSPSV36_RS13495 | -
isoheptadecanoyl-Phosphatidylglycerophosphate phosphohydrolase | H2O + Phosphatidylglycerophosphate (15-methyl-hexadecanoyl, iso-C17) => Phosphatidylglycerol (15-methyl-hexadecanoyl, iso-C17) + phosphate | cytosol | 3.1.3.27 | CGSSPSV36_RS12105 | -
isoheptadecanoyl-CDPdiacylglycerol-serine O-phosphatidyltransferase | CDP-1,2-diisoheptadecanoylglycerol (15-methyl-hexadecanoyl, iso-C17) + L-serine => CMP + H+ + Phosphatidylserine (15-methyl-hexadecanoyl, iso-C17) | cytosol | 2.7.8.8 | - | -
isoheptadecanoyl-phosphatidylserine decarboxylase | H+ + Phosphatidylserine (15-methyl-hexadecanoyl, iso-C17) => CO2 + Phosphatidylethanolamine (15-methyl-hexadecanoyl, iso-C17) | cytosol | 4.1.1.65 | - | -
isoheptadecanoyl-phosphatidic acid phosphatase | H2O + 1,2-diisoheptadecanoyl-sn-glycerol 3-phosphate (15-methyl-hexadecanoyl, iso-C17) => 1,2-Diisoheptadecanoyl-sn-glycerol + phosphate | cytosol | 3.1.3.4 | - | -
isoheptadecanoyl-Diacylglycerol kinase | 1,2-Diisoheptadecanoyl-sn-glycerol + ATP => ADP + H+ + 1,2-diisoheptadecanoyl-sn-glycerol 3-phosphate (15-methyl-hexadecanoyl, iso-C17) | cytosol | 2.7.1.107 | CGSSPSV36_RS07610 | -
glycerol-3-phosphate cytidylyltransferase | CTP + Glycerol 3-phosphate + H+ => CDPglycerol + Diphosphate | cytosol | 2.7.7.39 | - | -
Glycerol-3-Phosphate Dehydrogenase (NAD) | Glycerol 3-phosphate + NAD+ <=> Dihydroxyacetone phosphate + H+ + NADH | cytosol | 1.1.1.94 | CGSSPSV36_RS12905 | -
glycerol-3-phosphate dehydrogenase (NADP) | Glycerol 3-phosphate + NADP+ => Dihydroxyacetone phosphate + H+ + NADPH | cytosol | 1.1.1.94 | CGSSPSV36_RS12905 | -
glycerol 3 phosphate oxidase | Glycerol 3-phosphate + O2 => Dihydroxyacetone phosphate + Hydrogen peroxide | cytosol | 1.1.3.21 | CGSSPSV36_RS13340 | -
apolipoprotein N acyl transferase | Acetyl-CoA + H2O + 2,3,4,5-Tetrahydrodipicolinate <=> N Acetyl L 2 amino 6 oxopimelate + CoA | cytosol | 2.3.1.- | 497739.3.2178.peg | -
diacylglycerol kinase (n-C12:0) | 1,2-Diacyl-sn-glycerol (didodecanoyl, n-C12:0) + ATP => ADP + H+ + 1,2-didodecanoyl-sn-glycerol 3-phosphate | cytosol | 2.7.1.107 | CGSSPSV36_RS07610 | -
diacylglycerol kinase (n-C14:0) | 1,2-Diacyl-sn-glycerol (ditetradecanoyl, n-C14:0) + ATP => ADP + H+ + 1,2-ditetradecanoyl-sn-glycerol 3-phosphate | cytosol | 2.7.1.107 | CGSSPSV36_RS07610 | -
diacylglycerol kinase (n-C14:1) | 1,2-Diacyl-sn-glycerol (ditetradec-7-enoyl, n-C14:1) + ATP => ADP + H+ + 1,2-ditetradec-7-enoyl-sn-glycerol 3-phosphate | cytosol | 2.7.1.107 | CGSSPSV36_RS07610 | -
diacylglycerol kinase (n-C16:0) | 1,2-Diacyl-sn-glycerol (dihexadecanoyl, n-C16:0) + ATP => ADP + H+ + 1,2-dihexadecanoyl-sn-glycerol 3-phosphate | cytosol | 2.7.1.107 | CGSSPSV36_RS07610 | -
diacylglycerol kinase (n-C16:1) | 1,2-Diacyl-sn-glycerol (dihexadec-9-enoyl, n-C16:1) + ATP => ADP + H+ + 1,2-dihexadec-9-enoyl-sn-glycerol 3-phosphate | cytosol | 2.7.1.107 | CGSSPSV36_RS07610 | -
diacylglycerol kinase (n-C18:1) | 1,2-Diacyl-sn-glycerol (dioctadec-11-enoyl, n-C18:1) + ATP => ADP + H+ + 1,2-dioctadec-11-enoyl-sn-glycerol 3-phosphate | cytosol | 2.7.1.107 | CGSSPSV36_RS07610 | -
Glycerophosphodiester Phosphodiesterase (Glycerophosphocholine) | sn-Glycero-3-phosphocholine + H2O => Choline + Glycerol 3-phosphate + H+ | cytosol | 3.1.4.2, 3.1.4.46 | CGSSPSV36_RS07735 | -
Glycerophosphodiester phosphodiesterase (Glycerophosphoethanolamine) | sn-Glycero-3-phosphoethanolamine + H2O => Ethanolamine + Glycerol 3-phosphate + H+ | cytosol | 3.1.4.46 | CGSSPSV36_RS07735 | -
Glycerophosphodiester phosphodiesterase (Glycerophosphoglycerol) | Glycerophosphoglycerol + H2O => Glycerol 3-phosphate + Glycerol + H+ | cytosol | 3.1.4.46 | CGSSPSV36_RS07735 | -
anteisopentadecanoyl-Diacylglycerol kinase | 1,2-Dianteisopentadecanoyl-sn-glycerol + ATP => ADP + H+ + 1,2-dianteisopentadecanoyl-sn-glycerol 3-phosphate (12-methyl-tetradecanoyl, anteiso-C15) | cytosol | 2.7.1.107 | CGSSPSV36_RS07610 | -
isohexadecanoyl-Diacylglycerol kinase | 1,2-Diisohexadecanoyl-sn-glycerol + ATP => ADP + H+ + 1,2-diisohexadecanoyl-sn-glycerol 3-phosphate (14-methyl-pentadecanoyl, iso-C16) | cytosol | 2.7.1.107 | CGSSPSV36_RS07610 | -
isopentadecanoyl-Diacylglycerol kinase | 1,2-Diisopentadecanoyl-sn-glycerol + ATP => ADP + H+ + 1,2-diisopentadecanoyl-sn-glycerol 3-phosphate (13-methyl-tetradecanoyl, iso-C15) | cytosol | 2.7.1.107 | CGSSPSV36_RS07610 | -
isotetradecanoyl-Diacylglycerol kinase | 1,2-Diisotetradecanoyl-sn-glycerol + ATP => ADP + H+ + 1,2-diisotetradecanoyl-sn-glycerol 3-phosphate (12-methyl-tridecanoyl, iso-C14) | cytosol | 2.7.1.107 | CGSSPSV36_RS07610 | -

Genes: CGSSPSV36_RS05525, CGSSPSV36_RS10705, 497739.3.2178.peg, CGSSPSV36_RS04640, CGSSPSV36_RS07610, CGSSPSV36_RS04940, CGSSPSV36_RS13820, CGSSPSV36_RS07040, CGSSPSV36_RS12905, CGSSPSV36_RS13340, CGSSPSV36_RS04905, CGSSPSV36_RS13345, CGSSPSV36_RS07735, CGSSPSV36_RS12105, CGSSPSV36_RS13495